Lactobacillus_rhamnosus (ChildrenGutMicrobialGEMs): Pyrimidine metabolism
Organism: Lacticaseibacillus rhamnosus
55 reactions.

1. GTP:cytidine 5'-phosphotransferase (rxn00369), EC 2.7.1.-
   Cytidine + GTP <=> CMP + GDP  (cyrosol)

2. 2',3'-Cyclic CMP 3'-nucleotidohydrolase (rxn02762), EC 3.1.4.16
   H2O + 2',3'-Cyclic CMP => 3'-CMP  (cyrosol)

3. ATP:nucleoside-diphosphate phosphatransferase (rxn00117), EC 2.7.4.6
   ATP + UDP <=> ADP + UTP  (cyrosol)

4. UTP:ammonia ligase(ADP-forming) (rxn00410), EC 6.3.4.2
   ATP + NH3 + UTP <=> 2 H+ + ADP + Phosphate + CTP  (cyrosol)

5. ATP:nucleoside-diphosphate phosphatransferase (rxn00409), EC 2.7.4.6
   ATP + CDP <=> ADP + CTP  (cyrosol)

6. Ribonucleotide reductase: CTP (rxn05235), EC 1.17.4.2
   CTP + trdrd => dCTP + H2O + trdox  (cyrosol)

7. dCTP:uridine 5'-phosphotransferase (rxn01674), EC 2.7.1.48
   Uridine + dCTP <=> UMP + dCDP  (cyrosol)

8. dGTP:uridine 5'-phosphotransferase (rxn01370), EC 2.7.1.48
   Uridine + dGTP <=> UMP + dGDP  (cyrosol)

9. dTTP:uridine 5'-phosphotransferase (rxn01516), EC 2.7.1.48
   Uridine + TTP <=> UMP + dTDP  (cyrosol)

10. ITP:uridine 5'-phosphotransferase (rxn00715), EC 2.7.1.48
   Uridine + ITP <=> UMP + IDP  (cyrosol)

11. ITP:cytidine 5'-phosphotransferase (rxn00707), EC 2.7.1.48
   Cytidine + ITP <=> CMP + IDP  (cyrosol)

12. UTP:uridine 5'-phosphotransferase (rxn00712), EC 2.7.1.48
   Uridine + UTP <=> UMP + UDP  (cyrosol)

13. dUTP:uridine 5'-phosphotransferase (rxn01679), EC 2.7.1.48
   Uridine + dUTP <=> UMP + dUDP  (cyrosol)

14. dATP:uridine 5'-phosphotransferase (rxn01129), EC 2.7.1.48
   Uridine + dATP <=> UMP + dADP  (cyrosol)

15. ATP:nucleoside-phosphate phosphotransferase (rxn00119), EC 2.7.4.-
   ATP + UMP <=> ADP + UDP  (cyrosol)

16. ATP:uridine 5'-phosphotransferase (rxn00709), EC 2.7.1.48
   ATP + Uridine <=> ADP + UMP  (cyrosol)

17. GTP:uridine 5'-phosphotransferase (rxn00713), EC 2.7.1.48
   Uridine + GTP <=> UMP + GDP  (cyrosol)

18. dATP:cytidine 5'-phosphotransferase (rxn01128), EC 2.7.1.48
   Cytidine + dATP <=> CMP + dADP  (cyrosol)

19. dUTP:cytidine 5'-phosphotransferase (rxn01706), EC 2.7.1.48
   Cytidine + dUTP <=> CMP + dUDP  (cyrosol)

20. ATP:nucleoside-diphosphate phosphatransferase (rxn01678), EC 2.7.4.6
   ATP + dUDP <=> ADP + dUTP  (cyrosol)

21. dUTP nucleotidohydrolase (rxn01519), EC 3.6.1.19
   H2O + dUTP => PPi + dUMP  (cyrosol)

22. ATP:deoxyuridine 5'-phosphotransferase (rxn01518), EC 2.7.1.21
   ATP + Deoxyuridine <=> ADP + dUMP  (cyrosol)

23. 5,10-Methylenetetrahydrofolate:dUMP C-methyltransferase (rxn01520), EC 2.1.1.45
   dUMP + 5-10-Methylenetetrahydrofolate => dTMP + Dihydrofolate  (cyrosol)

24. ATP:thymidine 5'-phosphotransferase (rxn01143), EC 2.7.1.21
   ATP + Thymidine <=> ADP + dTMP  (cyrosol)

25. ATP:dTMP phosphotransferase (rxn01513), EC 2.7.4.12
   ATP + dTMP <=> ADP + dTDP  (cyrosol)

26. dTTP:cytidine 5'-phosphotransferase (rxn01515), EC 2.7.1.48
   TTP + Cytidine <=> CMP + dTDP  (cyrosol)

27. ATP:nucleoside-diphosphate phosphatransferase (rxn01512), EC 2.7.4.6
   ATP + dTDP <=> ADP + TTP  (cyrosol)

28. ATP:dTMP phosphotransferase (rxn01517), EC 2.7.4.4
   ATP + dUMP <=> ADP + dUDP  (cyrosol)

29. dGTP:cytidine 5'-phosphotransferase (rxn01510), EC 2.7.1.48
   Cytidine + dGTP <=> CMP + dGDP  (cyrosol)

30. ATP:nucleoside-diphosphate phosphatransferase (rxn01673), EC 2.7.4.6
   ATP + dCDP <=> ADP + dCTP  (cyrosol)

31. dCTP:cytidine 5'-phosphotransferase (rxn01705), EC 2.7.1.48
   dCTP + Cytidine <=> dCDP + CMP  (cyrosol)

32. ATP:CMP phosphotransferase (rxn01219), EC 2.7.4.14
   ATP + dCMP <=> ADP + dCDP  (cyrosol)

33. TRDR (rxn05289), EC 1.6.4.5
   H+ + NADPH + trdox <=> NADP + trdrd  (cyrosol)

34. Ribonucleotide reductase: UTP (rxn05236), EC 1.17.4.2
   trdrd + UTP => H2O + dUTP + trdox  (cyrosol)

35. 2'-Deoxycytidine diphosphate:oxidized-thioredoxin 2'-oxidoreductase (rxn06076), EC 1.17.4.1
   trdrd + CDP => dCDP + H2O + trdox  (cyrosol)

36. 2'-Deoxyuridine 5'-diphosphate:oxidized-thioredoxin (rxn06075), EC 1.17.4.1
   UDP + trdrd => H2O + dUDP + trdox  (cyrosol)

37. UTP:cytidine 5'-phosphotransferase (rxn00368), EC 2.7.1.48
   Cytidine + UTP <=> CMP + UDP  (cyrosol)

38. UTP:ammonia ligase(ADP-forming) (rxn00412), EC 6.3.4.2
   ATP + H2O + L-Glutamine + UTP => 2 H+ + ADP + Phosphate + CTP + L-Glutamate  (cyrosol)

39. Cytidine:orthophosphate alpha-D-ribosyltransferase (rxn01648), EC 2.4.2.2
   H+ + Phosphate + Cytidine <=> Ribose 1-phosphate + Cytosine  (cyrosol)

40. Uridine:orthophosphate ribosyltransferase (rxn01366), EC 2.4.2.2
   H+ + Uridine + Phosphate <=> Ribose 1-phosphate + Uracil  (cyrosol)

41. UMP:pyrophosphate phosphoribosyltransferase (rxn00711), EC 2.4.2.9
   PRPP + Uracil => UMP + PPi  (cyrosol)

42. Uracil hydro-lyase (adding D-ribose 5-phosphate) (rxn00776), EC 4.2.1.70
   ribose-5-phosphate + Uracil => H2O + Pseudouridine 5'-phosphate  (cyrosol)

43. deoxyuridine:orthophosphate 2-deoxy-D-ribosyltransferase (rxn01799), EC 2.4.2.1
   H+ + Phosphate + Deoxyuridine <=> deoxyribose-1-phosphate + Uracil  (cyrosol)

44. Cytidine aminohydrolase (rxn01368), EC 3.5.4.5
   H+ + H2O + Cytidine => Uridine + NH3  (cyrosol)

45. (S)-Dihydroorotate:oxygen oxidoreductase (rxn01360), EC 1.3.3.1
   O2 + S-Dihydroorotate => H2O2 + Orotate  (cyrosol)

46. Orotidine-5'-phosphate:pyrophosphate phosphoribosyltransferase (rxn01362), EC 2.4.2.10
   PRPP + Orotate => PPi + Orotidylic acid  (cyrosol)

47. Orotidine-5'-phosphate carboxy-lyase (rxn00710), EC 4.1.1.23
   H+ + Orotidylic acid => UMP + CO2  (cyrosol)

48. ATP:CMP phosphotransferase (rxn00364), EC 2.7.4.14
   ATP + CMP <=> ADP + CDP  (cyrosol)

49. 2',3'-Cyclic UMP 3'-nucleotidohydrolase (rxn02522), EC 3.1.4.16
   H2O + 2',3'-Cyclic UMP => 3'-UMP  (cyrosol)

50. (S)-Dihydroorotate amidohydrolase (rxn01465), EC 3.5.2.3
   H2O + S-Dihydroorotate <=> H+ + N-Carbamoyl-L-aspartate  (cyrosol)

51. Deoxycytidine aminohydrolase (rxn01800), EC 3.5.4.14
   H+ + H2O + Deoxycytidine => NH3 + Deoxyuridine  (cyrosol)

52. Carbon-dioxide:L-glutamine amido-ligase (ADP-forming, (rxn00414), EC 6.3.5.5
   2 ATP + H2O + H2CO3 + L-Glutamine => H+ + 2 ADP + Phosphate + L-Glutamate + Carbamoylphosphate  (cyrosol)

53. Carbamoyl-phosphate:L-aspartate carbamoyltransferase (rxn01018), EC 2.1.3.2
   L-Aspartate + Carbamoylphosphate => 2 H+ + Phosphate + N-Carbamoyl-L-aspartate  (cyrosol)

54. dCMP aminohydrolase (rxn01217), EC 3.5.4.12
   H+ + H2O + dCMP => NH3 + dUMP  (cyrosol)

55. ATP:cytidine 5'-phosphotransferase (rxn00365), EC 2.7.1.-
   ATP + Cytidine <=> ADP + CMP  (cyrosol)